One subsystem of Lactobacillus plantarum strain P62 (Tjmoutinho/Lactobacillus), a genome-scale metabolic model of Lactiplantibacillus plantarum: 4 reactions and 6 genes.
The model file names no subsystems; reactions are grouped by the subsystem or pathway that their identifiers have in BiGG, VMH, KEGG or MetaCyc, so a group may be only a fragment of its pathway.

- Palmitoyl-CoA + Retinol <=> CoA + Retinol palmitate in the cytosol. Palmitoyl-CoA:retinol O-acyltransferase (EC 2.3.1.76), encoded by 1590_._331_._peg_._1512.
- Retinol + Acyl-CoA <=> CoA + H+ + Retinyl ester in the cytosol. Acyl-CoA:retinol O-acyltransferase (EC 2.3.1.76), encoded by 1590_._331_._peg_._1512.
- NAD + Retinol <=> NADH + H+ + Retinal in the cytosol. Retinol:NAD+ oxidoreductase (EC 1.1.1.1, 1.1.1.105), encoded by 1590_._331_._peg_._1155 or 1590_._331_._peg_._1822 or 1590_._331_._peg_._209 or 1590_._331_._peg_._2629 or 1590_._331_._peg_._661.
- Palmitoyl-CoA + 11-cis-Retinol <=> CoA + 11-cis-Retinyl palmitate in the cytosol. Palmitoyl-CoA:retinol O-acyltransferase (EC 2.3.1.76), encoded by 1590_._331_._peg_._1512.

Genes: 1590_._331_._peg_._1512, 1590_._331_._peg_._1155, 1590_._331_._peg_._1822, 1590_._331_._peg_._209, 1590_._331_._peg_._2629, 1590_._331_._peg_._661

Subsystem: Retinol metabolism